D-Alanine metabolism in Staphylococcus lugdunensis
Subsystem of 28035.8 (emmamglass/ProbioticsAndWomensHealth), a genome-scale metabolic model of Staphylococcus lugdunensis. It holds 4 reactions and 11 genes.
The model file names no subsystems; reactions are grouped by the subsystem or pathway that their identifiers have in BiGG, VMH, KEGG or MetaCyc, so a group may be only a fragment of its pathway.
Gene identifiers with a prefix, such as slg:SLGD_00946, appear to be sequence matches in KEGG and can belong to other species.

reaction | equation | compartment | EC | gene rule | PMID
rxn38030_c: ALAR | L-Alanine <=> D-Alanine | cytosol | 5.1.1.1 | slg:SLGD_00946 or slg:SLGD_01492 | -
rxn06227_c: D-Alanine:poly(ribitol phosphate) ligase (AMP-forming) | D-Alanine + (Ribitol phosphate)n + ATP <=> O-D-Alanyl-poly(ribitol phosphate) + PPi + AMP + H+ | cytosol | 6.1.1.13 | slg:SLGD_01941 or slg:SLGD_01939 or clb:Clo1100_0584 or clb:Clo1100_0885 or paen:P40081_27165 or bcy:Bcer98_1744 or bby:CY96_29635 | -
rxn38070_c: ALAALAr | ATP + 2 D-Alanine => Ala-Ala + ADP + Phosphate + H+ | cytosol | 6.3.2.4 | slg:SLGD_00939 | -
rxn27774_c: D-Alanine Aminotransferase | 2-Oxoglutarate + D-Alanine <=> D-Glutamate + Pyruvate | cytosol | 2.6.1.21 | slg:SLGD_01180 | -

Genes: slg:SLGD_01941, slg:SLGD_01939, clb:Clo1100_0584, clb:Clo1100_0885, paen:P40081_27165, bcy:Bcer98_1744, bby:CY96_29635, slg:SLGD_00939, slg:SLGD_00946, slg:SLGD_01492, slg:SLGD_01180